NAD metabolism in an organism or community that the file does not name
Subsystem of Tepidimicrobiaceae_MAG_10_testmultiplegenomes (TheMEMOLab/SalmonMicrobialGenomeAtlas_SMGA), a genome-scale metabolic model of an organism or community that the file does not name. It holds 13 reactions and 11 genes.

- Water + Nicotinamide adenine dinucleotide => AMP + 2 proton + NMN in the cytosol. NAD diphosphatase (EC 3.6.1.22, 3.6.1.9), encoded by Tepidimicrobiaceae_MAG_10__testmultiplegenomes.RAST.CDS.246.
- ATP + proton + NMN => Nicotinamide adenine dinucleotide + Diphosphate in the cytosol. nicotinamide-nucleotide adenylyltransferase (EC 2.7.7.1, 2.7.7.18), encoded by Tepidimicrobiaceae_MAG_10__testmultiplegenomes.RAST.CDS.877.
- Water + NMN <=> Ammonium + Nicotinate D-ribonucleotide in the cytosol. Nicotinamide-D-Ribonucleotide Amidohydrolase, encoded by Tepidimicrobiaceae_MAG_10__testmultiplegenomes.RAST.CDS.1048.
- ATP + proton + Nicotinate D-ribonucleotide => Deamino-NAD+ + Diphosphate in the cytosol. Nicotinate-Nucleotide Adenylyltransferase (EC 2.7.7.1, 2.7.7.18), encoded by Tepidimicrobiaceae_MAG_10__testmultiplegenomes.RAST.CDS.877.
- ATP + Deamino-NAD+ + Ammonium => AMP + proton + Nicotinamide adenine dinucleotide + Diphosphate in the cytosol. NAD synthase (nh3) (EC 6.3.1.5, 6.3.5.1), encoded by Tepidimicrobiaceae_MAG_10__testmultiplegenomes.RAST.CDS.1283.
- 5,6-Dimethylbenzimidazole + Nicotinate D-ribonucleotide => N1-(5-Phospho-alpha-D-ribosyl)-5,6-dimethylbenzimidazole + proton + Nicotinate in the cytosol. Nicotinate-nucleotide dimethylbenzimidazole phosphoribosyltransferase (EC 2.4.2.21), no gene assigned.
- ATP + Water + Nicotinate + 5-Phospho-alpha-D-ribose 1-diphosphate => ADP + Nicotinate D-ribonucleotide + hydrogenphosphate + Diphosphate in the cytosol. nicotinic acid mononucleotide pyrophosphorylase (EC 6.3.4.21), encoded by Tepidimicrobiaceae_MAG_10__testmultiplegenomes.RAST.CDS.1031.
- Water + Nicotinate D-ribonucleotide => Nicotinate D-ribonucleoside + hydrogenphosphate in the cytosol. Nicotinate D-Ribonucleotide Phosphohydrolase (EC 3.1.3.-, 3.1.3.5), encoded by Tepidimicrobiaceae_MAG_10__testmultiplegenomes.RAST.CDS.1481.
- proton + Nicotinate + alpha-D-Ribose 1-phosphate <=> Nicotinate D-ribonucleoside + hydrogenphosphate in the cytosol. nucleotide phosphatase (EC 2.4.2.1), encoded by Tepidimicrobiaceae_MAG_10__testmultiplegenomes.RAST.CDS.1206 or Tepidimicrobiaceae_MAG_10__testmultiplegenomes.RAST.CDS.170.
- proton + Nicotinate + 5-Phospho-alpha-D-ribose 1-diphosphate => Nicotinate D-ribonucleotide + Diphosphate in the cytosol. NAPRTase (EC 2.4.2.11), encoded by Tepidimicrobiaceae_MAG_10__testmultiplegenomes.RAST.CDS.1031.
- ATP + Nicotinamide adenine dinucleotide => ADP + proton + Nicotinamide adenine dinucleotide phosphate in the cytosol. NAD Kinase (EC 2.7.1.23), no gene assigned.
- hydrogenphosphate + N-Ribosylnicotinamide <=> proton + Nicotinamide + alpha-D-Ribose 1-phosphate in the cytosol. Purine-Nucleoside Phosphorylase (EC 2.4.2, 2.4.2.1), encoded by Tepidimicrobiaceae_MAG_10__testmultiplegenomes.RAST.CDS.170 or Tepidimicrobiaceae_MAG_10__testmultiplegenomes.RAST.CDS.1206.
- Water + Nicotinamide => Nicotinate + Ammonium in the cytosol. nicotinamidase (EC 3.5.1.19), encoded by Tepidimicrobiaceae_MAG_10__testmultiplegenomes.RAST.CDS.1259 or Tepidimicrobiaceae_MAG_10__testmultiplegenomes.RAST.CDS.1652 or Tepidimicrobiaceae_MAG_10__testmultiplegenomes.RAST.CDS.1258.

Genes: Tepidimicrobiaceae_MAG_10__testmultiplegenomes.RAST.CDS.246, Tepidimicrobiaceae_MAG_10__testmultiplegenomes.RAST.CDS.1283, Tepidimicrobiaceae_MAG_10__testmultiplegenomes.RAST.CDS.1031, Tepidimicrobiaceae_MAG_10__testmultiplegenomes.RAST.CDS.877, Tepidimicrobiaceae_MAG_10__testmultiplegenomes.RAST.CDS.1259, Tepidimicrobiaceae_MAG_10__testmultiplegenomes.RAST.CDS.1652, Tepidimicrobiaceae_MAG_10__testmultiplegenomes.RAST.CDS.1258, Tepidimicrobiaceae_MAG_10__testmultiplegenomes.RAST.CDS.1206, Tepidimicrobiaceae_MAG_10__testmultiplegenomes.RAST.CDS.170, Tepidimicrobiaceae_MAG_10__testmultiplegenomes.RAST.CDS.1481, Tepidimicrobiaceae_MAG_10__testmultiplegenomes.RAST.CDS.1048